Path2Models BMID000000142666: Nitrogen metabolism
Organism: Helicobacter pylori HUP-B14
10 reactions and 8 genes.
The model assigns no subsystems; reactions are grouped by the KEGG pathway of their KEGG reaction, so a group may be only a fragment of its pathway. Arrows are two-way because the pipeline did not curate directions.

1. L-Glutamate:ammonia ligase (ADP-forming) (MNXR32767_i), EC 6.3.1.2
   H(+) + L-glutamine zwitterion + ADP + phosphate <=> NH4(+) + ATP + L-glutamate  (intracellular)
   Genes: HPB14_04020
   KEGG R00253

2. L-Glutamate:NADP+ oxidoreductase (deaminating) (MNXR33333_i), EC 1.4.1.13, 1.4.1.2, 1.4.1.3, 1.4.1.4
   H2O + NADP(+) + L-glutamate <=> H(+) + NH4(+) + 2-oxoglutarate + NADPH  (intracellular)
   Genes: HPB14_05010 or HPB14_03325
   KEGG R00248

3. L-glutamate:NAD+ oxidoreductase (deaminating) (MNXR32818_i), EC 1.4.1.2, 1.4.1.3, 1.4.1.4
   H2O + NAD(+) + L-glutamate <=> H(+) + NADH(2-) + NH4(+) + 2-oxoglutarate  (intracellular)
   Genes: HPB14_05010 or HPB14_03325
   KEGG R00243

4. L-glutamate:NAD+ oxidoreductase (transaminating) (MNXR31608_i), EC 1.4.1.14
   H(+) + NADH(2-) + 2-oxoglutarate + L-glutamine zwitterion <=> NAD(+) + 2 L-glutamate  (intracellular)
   Genes: HPB14_03325 or HPB14_05010
   KEGG R00093

5. L-Glutamate:NADP+ oxidoreductase (transaminating) (MNXR31609_i), EC 1.4.1.13
   H(+) + 2-oxoglutarate + L-glutamine zwitterion + NADPH <=> NADP(+) + 2 L-glutamate  (intracellular)
   Genes: HPB14_03325 or HPB14_05010
   KEGG R00114

6. Formamide amidohydrolase (MNXR2273_i), EC 3.5.1.49
   formamide + H2O <=> NH4(+) + formate  (intracellular)
   Genes: HPB14_05875
   KEGG R00524

7. Reduced flavodoxin:dinitrogen oxidoreductase (ATP-hydrolysing) (MNXR59798_i), EC 1.19.6.1
   H2O + ATP + 6 a reduced flavodoxin + dinitrogen <=> 2 NH4(+) + 6 an oxidized flavodoxin + ADP + phosphate  (intracellular)
   Genes: HPB14_05495
   KEGG R05186

8. reduced ferredoxin:dinitrogen oxidoreductase (ATP-hydrolysing) (MNXR56267_i), EC 1.18.6.1
   8 H(+) + 8 reduced ferredoxin + 16 H2O + 16 ATP + dinitrogen <=> 2 NH4(+) + 8 oxidized ferredoxin + 16 ADP + 16 phosphate + H2  (intracellular)
   Genes: HPB14_05495
   KEGG R05185

9. ethylnitronate:oxygen 2-oxidoreductase (nitrite-forming) (MNXR59104_i), EC 1.13.12.16
   H(+) + nitrite + H2O + flavin mononucleotide + acetaldehyde <=> FMNH2 + nitroethane + dioxygen  (intracellular)
   Genes: HPB14_02800
   KEGG R00025

10. carbonate hydro-lyase (carbon-dioxide-forming) (MNXR2856_i), EC 1.6.5.4, 4.2.1.1
   H(+) + bicarbonate <=> CO(2) + H2O  (intracellular)
   Genes: HPB14_00020 or HPB14_05620
   KEGG R00132, R10092

Genes: HPB14_05010, HPB14_03325, HPB14_04020, HPB14_05875, HPB14_02800, HPB14_00020, HPB14_05620, HPB14_05495